Pathway: D-Amino acid metabolism - Streptococcus suis GZ1 (serotype 2)
KEGG pathway ssw00470
Organism: Streptococcus suis GZ1 (serotype 2) (Prokaryotes > Bacteria > Bacilli > Streptococcus)
Genes are placed on KEGG's reference pathway by orthology. The organism may not use every step.
Class: Metabolism > Metabolism of other amino acids

[Reactions]
- L-Alanine <=> D-Alanine (R00401, EC 5.1.1.1). Catalysed by alanine racemase: SSGZ1_1633.
- D-Alanine => D-Alanyl-D-alanine. ATP + 2 D-Alanine <=> ADP + Orthophosphate + D-Alanyl-D-alanine (R01150, EC 6.3.2.4). Catalysed by D-alanine-D-alanine ligase: SSGZ1_1200.
- D-Alanine => O-D-Alanyl-poly(ribitol phosphate). ATP + D-Alanine + Poly(ribitol phosphate) <=> AMP + Diphosphate + O-D-Alanyl-poly(ribitol phosphate) (R02718, EC 6.1.1.13). Catalysed by D-alanine--poly(phosphoribitol) ligase subunit 1: SSGZ1_0629; D-alanine--poly(phosphoribitol) ligase subunit 2: SSGZ1_0631.
- D-Glutamate => UDP-N-acetylmuramoyl-L-alanyl-D-glutamate. ATP + UDP-N-acetylmuramoyl-L-alanine + D-Glutamate <=> ADP + Orthophosphate + UDP-N-acetylmuramoyl-L-alanyl-D-glutamate (R02783, EC 6.3.2.9). Catalysed by UDP-N-acetylmuramoylalanine--D-glutamate ligase: SSGZ1_0426.
- L-Glutamate <=> D-Glutamate (R00260, EC 5.1.1.3). Catalysed by glutamate racemase: SSGZ1_1537.
- meso-2,6-Diaminoheptanedioate => L-Lysine. meso-2,6-Diaminoheptanedioate <=> L-Lysine + CO2 (R00451, EC 4.1.1.20). Catalysed by diaminopimelate decarboxylase: SSGZ1_1539.

[Compounds on the reference map, across all species]
Pyruvate; L-Glutamate; 2-Oxoglutarate; Oxaloacetate; Glycine; L-Alanine; L-Lysine; L-Aspartate; L-Arginine; L-Glutamine; L-Serine; L-Methionine; L-Ornithine; L-Phenylalanine; Acetaldehyde; L-Cysteine; D-Alanine; Putrescine; L-Histidine; L-Proline; Phenylpyruvate; L-Threonine; D-Glutamate; D-Aspartate; 5-Aminopentanoate; 2,5-Dioxopentanoate; D-Ornithine; N-Acetyl-L-glutamate; LL-2,6-Diaminoheptanedioate; meso-2,6-Diaminoheptanedioate; UDP-N-acetylmuramoyl-L-alanyl-D-glutamate; D-Lysine; D-Serine; D-Proline; D-Arginine; D-Cysteine; D-Glutamine; D-Threonine; D-Methionine; D-Alanyl-D-alanine; 5-Amino-2-oxopentanoic acid; Hydroxyproline; 4-Methylthio-2-oxobutanoic acid; Bacitracin; Cadaverine; D-Lombricine; 5-Oxo-D-proline; D-Phenylalanine; N-Phospho-D-lombricine; 6-Amino-2-oxohexanoate; 2-Amino-4-oxopentanoic acid; cis-4-Hydroxy-D-proline; 1-Pyrroline-2-carboxylate; 5-Guanidino-2-oxopentanoate; 5-D-Glutamyl-D-glutamyl-peptide; (2R,4S)-2,4-Diaminopentanoate; O-D-Alanyl-poly(ribitol phosphate); 1-Pyrroline-4-hydroxy-2-carboxylate; D-Alanyl-alanyl-poly(glycerolphosphate); (2R,5S)-2,5-Diaminohexanoate; N-Acetyl-D-phenylalanine; 2-Amino-5-oxohexanoate; Linatine; 2-Oxo-4-hydroxy-5-aminovalerate; Pyrrole-2-carboxylate; D-Histidine; Staphylopine; (2S)-2-Amino-4-{[(1R)-1-carboxy-2-(1H-imidazol-4-yl)ethyl]amino}butanoate; N-Acetyl-D-glutamate

[Related pathways]
- Glycolysis / Gluconeogenesis; Citrate cycle (TCA cycle); Alanine, aspartate and glutamate metabolism; Glycine, serine and threonine metabolism; Cysteine and methionine metabolism; Lysine biosynthesis; Lysine degradation; Arginine and proline metabolism; Phenylalanine metabolism; Peptidoglycan biosynthesis; Pyruvate metabolism
